Cysteine and methionine metabolism in an organism or community that the file does not name
Subsystem of FNED7-bin-9_model_KBase_model (celawson87/reverseEcology), a genome-scale metabolic model of an organism or community that the file does not name. It holds 13 reactions and 12 genes.
The model file names no subsystems; reactions are grouped by the subsystem or pathway that their identifiers have in BiGG, VMH, KEGG or MetaCyc, so a group may be only a fragment of its pathway.

reaction | equation | compartment | EC | gene rule | PMID
rxn00649_c0: O3 acetyl L serine hydrogen sulfide 2 amino 2 carboxyethyltransferase | H2S + O-Acetyl-L-serine → Acetate + L-Cysteine | cytosol_0 | 2.5.1.47, 2.5.1.65 | FNED7-bin-9.genome.CDS.2501 | -
rxn02302_c0: O-Acetyl-L-homoserine succinate-lyase (adding cysteine) | L-Cysteine + O-Acetyl-L-homoserine ⇌ Acetate + H+ + Cystathionine | cytosol_0 | 2.5.1.48 | FNED7-bin-9.genome.CDS.2531 | -
rxn05957_c0: O4 succinyl L homoserine hydrogen sulfide S 3 amino 3 carboxypropyltransferase | H2S + O-Succinyl-L-homoserine → Succinate + Homocysteine | cytosol_0 | 2.5.1.-, 2.5.1.48 | FNED7-bin-9.genome.CDS.1683 or FNED7-bin-9.genome.CDS.2082 | -
rxn00452_c0: S-Adenosyl-L-methionine:L-homocysteine S-methyltransferase | S-Adenosyl-L-methionine + Homocysteine → S-Adenosyl-homocysteine + L-Methionine + H+ | cytosol_0 | 2.1.1.10 | FNED7-bin-9.genome.CDS.1808 | -
rxn00141_c0: S-Adenosyl-L-homocysteine hydrolase | H2O + S-Adenosyl-homocysteine ⇌ Homocysteine + Adenosine | cytosol_0 | 3.3.1.1 | FNED7-bin-9.genome.CDS.2546 | -
rxn00693_c0: 5-Methyltetrahydrofolate:L-homocysteine S-methyltransferase | Homocysteine + 5-Methyltetrahydrofolate ⇌ L-Methionine + Tetrahydrofolate | cytosol_0 | 2.1.1.13 | FNED7-bin-9.genome.CDS.1550 | -
rxn00126_c0: ATP L methionine S adenosyltransferase | H2O + ATP + L-Methionine → Phosphate + PPi + S-Adenosyl-L-methionine + H+ | cytosol_0 | 2.5.1.6 | FNED7-bin-9.genome.CDS.1530 | -
rxn06077_c0: L-methionine:oxidized-thioredoxin S-oxidoreductase | H2O + L-Methionine + trdox ⇌ L-Methionine S-oxide + trdrd | cytosol_0 | 1.8.4.13, 1.8.4.14 | FNED7-bin-9.genome.CDS.2536 | -
rxn06078_c0: O acetyl L homoserine acetate lyase L homocysteine forming | H2S2O3 + O-Acetyl-L-homoserine + trdrd → Acetate + H+ + Sulfite + Homocysteine + trdox | cytosol_0 | - | FNED7-bin-9.genome.CDS.2082 or FNED7-bin-9.genome.CDS.1683 | -
rxn00740_c0: O Succinyl L homoserine succinate lyase deaminating 2 oxobutanoate forming | H2O + O-Succinyl-L-homoserine → NH3 + Succinate + H+ + 2-Oxobutyrate | cytosol_0 | 2.5.1.48, 4.3.1.- | FNED7-bin-9.genome.CDS.2531 | -
rxn01303_c0: Acetyl-CoA:L-homoserine O-acetyltransferase | Acetyl-CoA + L-Homoserine → CoA + O-Acetyl-L-homoserine | cytosol_0 | 2.3.1.31 | FNED7-bin-9.genome.CDS.2083 | -
rxn00952_c0: O acetyl L homoserine hydrogen sulfide S 3 amino 3 carboxypropyltransferase | H2S + O-Acetyl-L-homoserine → Acetate + Homocysteine | cytosol_0 | 2.5.1.49, 4.2.99.10 | FNED7-bin-9.genome.CDS.2082 or FNED7-bin-9.genome.CDS.1683 | -
rxn02228_c0: 3-Mercaptolactate:NAD+ oxidoreductase | NAD + 3-Mercaptolactate ⇌ NADH + H+ + Mercaptopyruvate | cytosol_0 | 1.1.1.27 | FNED7-bin-9.genome.CDS.1833 or FNED7-bin-9.genome.CDS.1747 | -